479437.5 (emmamglass/PATHGENN): Phenylalanine, tyrosine and tryptophan biosynthesis
Organism: Eggerthella lenta DSM 2243
18 reactions and 17 genes.
The model file names no subsystems; reactions are grouped by the subsystem or pathway that their identifiers have in BiGG, VMH, KEGG or MetaCyc, so a group may be only a fragment of its pathway.
Gene identifiers with a prefix, such as ful:C4N20_13790, appear to be sequence matches in KEGG and can belong to other species.

reaction | equation | compartment | EC | gene rule | PMID
rxn19253_c: L-Arogenate hydro-lyase (decarboxylating) | Pretyrosine + H+ -> L-Phenylalanine + H2O + CO2 | cytosol | 4.2.1.51, 4.2.1.91 | ful:C4N20_13790 or stre:GZL_02586 or ele:Elen_1274 or lne:FZC33_18180 | -
rxn38710_c: ATP:shikimate 3-phosphotransferase | Shikimate + ATP <-> 3-phosphoshikimate + ADP + H+ | cytosol | 2.7.1.71 | ele:Elen_0096 or ele:Elen_2549 | -
rxn33166_c: 3-Phosphoshikimate 1-Carboxyvinyltransferase | Phosphoenolpyruvate + 3-phosphoshikimate -> 5-O--1-Carboxyvinyl-3-phosphoshikimate + Phosphate | cytosol | 2.5.1.19 | ele:Elen_1332 | -
rxn32460_c: Chorismate Synthase | 5-O--1-Carboxyvinyl-3-phosphoshikimate -> Phosphate + Chorismate | cytosol | 4.2.3.5 | ele:Elen_2550 | -
rxn33299_c: Chorismate Mutase | Chorismate -> Prephenate | cytosol | 5.4.99.5 | eyy:EGYY_24650 | -
rxn33346_c: Prephenate Dehydratase | Prephenate + H+ -> Phenylpyruvate + H2O + CO2 | cytosol | 4.2.1.51, 4.2.1.91 | ful:C4N20_13790 or stre:GZL_02586 or ele:Elen_1274 or lne:FZC33_18180 | -
rxn33078_c: Prephenate Dehydrogenase | NAD + Prephenate -> NADH + CO2 + p-hydroxyphenylpyruvate | cytosol | 1.3.1.12 | ele:Elen_1331 | -
rxn38043_c: ANS | L-Glutamine + Chorismate -> Anthranilate + Pyruvate + L-Glutamate + H+ | cytosol | 4.1.3.27 | sen:SACE_5354 | -
rxn32242_c: Chorismate Pyruvate-Lyase (Amino-Accepting; Anthranilate-Forming) | NH3 + Chorismate -> H2O + Pyruvate + H+ + Anthranilate | cytosol | 4.1.3.27 | sen:SACE_5354 | -
rxn27110_c: Shikimate 5-Dehydrogenase | NADP + Shikimate <-> NADPH + H+ + 3-Dehydroshikimate | cytosol | 1.1.1.25, 1.1.1.282 | ptp:RCA23_c30470 or ele:Elen_2551 | -
rxn30580_c: 3-DEHYDROQUINATE-DEHYDRATASE-RXN | 5-Dehydroquinate <-> 3-Dehydroshikimate + H2O | cytosol | 4.2.1.10 | ele:Elen_2547 | -
rxn04662_c: shikimate:NAD+ 3-oxidoreductase | NAD + Shikimate <-> NADH + H+ + 3-Dehydroshikimate | cytosol | 1.1.1.-, 1.1.1.282 | ele:Elen_2551 | -
rxn33281_c: (1S,2R)-1-C-(Indol-3-Yl)Glycerol 3-Phosphate D-Glyceraldehyde-3-Phosphate-Lyase | Indoleglycerol phosphate <-> indol + Glyceraldehyde3-phosphate | cytosol | 4.1.2.8, 4.2.1.20 | ele:Elen_1225 | -
rxn30979_c: L-Serine hydro-lyase (adding indoleglycerol-phosphate) | L-Serine + indol -> L-Tryptophan + H2O | cytosol | 4.2.1.122, 4.2.1.20 | ele:Elen_1225 | -
rxn04661_c: L-quinate:NADP+ 3-oxidoreductase | Quinate + NADP <-> NADPH + H+ + 5-Dehydroquinate | cytosol | 1.1.1.282 | ele:Elen_2551 | -
rxn01363_c: L-Quinate:Nad+ 3-Oxidoreductase | Quinate + NAD <-> 5-Dehydroquinate + NADH + H+ | cytosol | 1.1.1.24, 1.1.1.282 | ele:Elen_2551 | -
rxn38069_c: Dahpsyn-Rxn.N | H2O + Phosphoenolpyruvate + D-Erythrose4-phosphate -> Phosphate + DAHP | cytosol | 2.5.1.54, 4.1.2.15 | ele:Elen_0948 | -
rxn32559_c: 3-Dehydroquinate-Synthase-Rxn.D | DAHP -> Phosphate + 5-Dehydroquinate | cytosol | 4.2.3.4 | ele:Elen_2548 | -

Genes: ful:C4N20_13790, stre:GZL_02586, ele:Elen_1274, lne:FZC33_18180, ele:Elen_0096, ele:Elen_2549, ele:Elen_2547, ele:Elen_1332, ptp:RCA23_c30470, ele:Elen_2551, ele:Elen_1331, ele:Elen_1225, eyy:EGYY_24650, ele:Elen_2548, sen:SACE_5354, ele:Elen_2550, ele:Elen_0948